Oscillatoria_nigro-viridis_PCC_7112_net_KBase_model (jackmeersman/ComputationalBiologyResearch): Pyruvate metabolism
Organism: an organism or community that the file does not name
10 reactions and 12 genes.
The model file names no subsystems; reactions are grouped by the subsystem or pathway that their identifiers have in BiGG, VMH, KEGG or MetaCyc, so a group may be only a fragment of its pathway.

reaction | equation | compartment | EC | gene rule | PMID
rxn00251_c0: phosphate oxaloacetate carboxy lyase adding phosphatephosphoenolpyruvate forming | Phosphate + Oxaloacetate + H+ <-> H2O + CO2 + Phosphoenolpyruvate | cytosol_0 | 4.1.1.31 | kb|g.26006.CDS.253 | -
rxn00227_c0: Acetyl phosphate phosphohydrolase | H2O + Acetylphosphate -> Phosphate + Acetate + H+ | cytosol_0 | 3.6.1.7 | kb|g.26006.CDS.4099 | -
rxn00161_c0: (S)-Malate:NADP+ oxidoreductase(oxaloacetate-decarboxylating) | NADP + L-Malate -> NADPH + CO2 + Pyruvate | cytosol_0 | 1.1.1.40 | kb|g.26006.CDS.4778 | -
rxn00146_c0: Lactate ferricytochrome c 2 oxidoreductase | 2 Cytochrome c3+ + D-Lactate <-> Pyruvate + 2 H+ + 2 Cytochrome c2+ | cytosol_0 | 1.1.2.4 | kb|g.26006.CDS.184 | -
rxn00147_c0: ATP:pyruvate,water phosphotransferase | H2O + ATP + Pyruvate -> Phosphate + AMP + Phosphoenolpyruvate + 3 H+ | cytosol_0 | 2.7.9.2 | kb|g.26006.CDS.7506 or kb|g.26006.CDS.5519 or kb|g.26006.CDS.261 | -
rxn00500_c0: Lactate NAD oxidoreductase | NAD + D-Lactate <-> NADH + Pyruvate + H+ | cytosol_0 | 1.1.1.28 | ((kb|g.26006.CDS.184)) or ((kb|g.26006.CDS.184)) | -
rxn00157_c0: Acetyl-CoA:formate C-acetyltransferase | Acetyl-CoA + Formate <-> CoA + Pyruvate | cytosol_0 | 2.3.1.54 | ((kb|g.26006.CDS.6085)) or ((kb|g.26006.CDS.6846)) | -
rxn00542_c0: S lactate acetaldehyde lyase formate forming | L-Lactate <-> Formate + Acetaldehyde | cytosol_0 | 4.1.2.36 | kb|g.26006.CDS.6050 | -
rxn01274_c0: S Lactoylglutathione hydrolase | H2O + (R)-S-Lactoylglutathione -> GSH + H+ + D-Lactate | cytosol_0 | 3.1.2.6 | kb|g.26006.CDS.4791 | -
rxn01834_c0: S Lactoylglutathione methylglyoxal lyase isomerizing | (R)-S-Lactoylglutathione <-> GSH + 2-Oxopropanal | cytosol_0 | 4.4.1.5 | kb|g.26006.CDS.4641 | -

Genes: kb|g.26006.CDS.184, kb|g.26006.CDS.7506, kb|g.26006.CDS.5519, kb|g.26006.CDS.261, kb|g.26006.CDS.253, kb|g.26006.CDS.4099, kb|g.26006.CDS.4778, kb|g.26006.CDS.6050, kb|g.26006.CDS.4791, kb|g.26006.CDS.6085, kb|g.26006.CDS.6846, kb|g.26006.CDS.4641